Pathway: Chloroalkane and chloroalkene degradation - Bifidobacterium animalis subsp. animalis ATCC 25527
KEGG pathway bni00625
Organism: Bifidobacterium animalis subsp. animalis ATCC 25527 (Prokaryotes > Bacteria > Actinomycetota > Bifidobacterium)
Genes are placed on KEGG's reference pathway by orthology. The organism may not use every step.
Class: Metabolism > Xenobiotics biodegradation and metabolism

Reactions:
- Chloroacetic acid => Glycolate. Chloroacetic acid + H2O <=> Glycolate + Hydrochloric acid (R05287, EC 3.8.1.2). Catalysed by 2-haloacid dehalogenase: BANAN_02485, BANAN_00525, BANAN_04295.
- trans-3-Chloro-2-propene-1-ol => trans-3-Chloroallyl aldehyde. trans-3-Chloro-2-propene-1-ol + NAD+ <=> trans-3-Chloroallyl aldehyde + NADH + H+ (R05233, EC 1.1.1.1). Catalysed by acetaldehyde dehydrogenase / alcohol dehydrogenase: BANAN_01985.
- cis-3-Chloro-2-propene-1-ol => cis-3-Chloroallyl aldehyde. cis-3-Chloro-2-propene-1-ol + NAD+ <=> cis-3-Chloroallyl aldehyde + NADH + H+ (R05234, EC 1.1.1.1). Catalysed by acetaldehyde dehydrogenase / alcohol dehydrogenase: BANAN_01985.
